BC03LN_64 (blhansen/GEM_method_review): EICOSANOID METABOLISM
Organism: an organism or community that the file does not name
3 reactions.
The model file names no subsystems; reactions are grouped by the subsystem or pathway that their identifiers have in BiGG, VMH, KEGG or MetaCyc, so a group may be only a fragment of its pathway.

- H2O + leukotriene C4(2-) <=> glycine + leukotriene F4 in the cytoplasm. Leukotriene C4 carboxypeptidase, no gene assigned.
- H2O + leukotriene D4 <=> glycine + leukotriene E4(1-) in the cytoplasm. Leukotriene D4 dipeptidase (EC 3.4.14.6), no gene assigned.
- L-glutamate(1-) + leukotriene E4(1-) <=> H2O + leukotriene F4 in the cytoplasm. Gamma-glutamyltransferase (EC 2.3.2.-), no gene assigned.